AGORA2 Escherichia coli P0301867 4: Transport, periplasmatic (part 5 of 6)
Organism: Escherichia coli P0301867 4
1142 reactions.

- Misonidazole [extracellular space] <=> Misonidazole [periplasm]. Misonidazole diffusion extracellular to periplasm, no gene assigned.
- Menaquinone 8 [cytosol] <=> Menaquinone 8 [periplasm]. Menaquinone Secretion/ Uptake (Menaquinone 8), periplasmatic, no gene assigned.
- Menaquinone 8 [extracellular space] <=> Menaquinone 8 [periplasm]. Menaquinone 8 diffusion extracellular to periplasm, no gene assigned.
- Mn2+ [extracellular space] <=> Mn2+ [periplasm]. Mn2+ diffusion extracellular to periplasm, no gene assigned.
- proton [periplasm] + Mn2+ [periplasm] => proton [cytosol] + Mn2+ [cytosol]. manganese transport in via proton symport, periplasmatic, no gene assigned.
- D-Mannitol [extracellular space] <=> D-Mannitol [periplasm]. D-Mannitol diffusion extracellular to periplasm, no gene assigned.
- D-Mannitol [periplasm] + Phosphoenolpyruvate [cytosol] => D-Mannitol 1-phosphate [cytosol] + Pyruvate [cytosol]. mannitol transport via PEP:Pyr PTS, periplasmatic, no gene assigned.
- 3-(n-Morpholino)Propanesulfonic Acid [extracellular space] <=> 3-(n-Morpholino)Propanesulfonic Acid [periplasm]. 3-(n-Morpholino)Propanesulfonic Acid diffusion extracellular to periplasm, no gene assigned.
- ATP [cytosol] + Water [cytosol] + 3-(n-Morpholino)Propanesulfonic Acid [periplasm] => ADP [cytosol] + proton [cytosol] + 3-(n-Morpholino)Propanesulfonic Acid [cytosol] + hydrogenphosphate [cytosol]. MOPS transport via ABC system, periplasmatic, no gene assigned.
- Menaquinone 7 [cytosol] => Menaquinone 7 [periplasm]. Menaquinone 7 secretion, periplasmatic, no gene assigned.
- Menaquinone 7 [extracellular space] <=> Menaquinone 7 [periplasm]. Menaquinone 7 diffusion extracellular to periplasm, no gene assigned.
- Morphine 3-Glucuronide [extracellular space] <=> Morphine 3-Glucuronide [periplasm]. Morphine 3-Glucuronide diffusion extracellular to periplasm, no gene assigned.
- proton [periplasm] + Morphine 3-Glucuronide [periplasm] => proton [cytosol] + Morphine 3-Glucuronide [cytosol]. Glucuronate transport in via proton symport Morphine 3-Glucuronide, periplasmatic, no gene assigned.
- Morphine 6-Glucuronide [extracellular space] <=> Morphine 6-Glucuronide [periplasm]. Morphine 6-Glucuronide diffusion extracellular to periplasm, no gene assigned.
- proton [periplasm] + Morphine 6-Glucuronide [periplasm] => proton [cytosol] + Morphine 6-Glucuronide [cytosol]. Glucuronate transport in via proton symport Morphine 6-Glucuronide, periplasmatic, no gene assigned.
- Morphine [cytosol] => Morphine [periplasm]. beta-glucuronidase reaction product export Morphine, periplasmatic, no gene assigned.
- Morphine [extracellular space] <=> Morphine [periplasm]. Morphine diffusion extracellular to periplasm, no gene assigned.
- methanesulfonate [extracellular space] <=> methanesulfonate [periplasm]. methanesulfonate diffusion extracellular to periplasm, no gene assigned.
- ATP [cytosol] + Water [cytosol] + methanesulfonate [periplasm] => ADP [cytosol] + proton [cytosol] + methanesulfonate [cytosol] + hydrogenphosphate [cytosol]. methanesulfonate transport via ABC system (periplasm), periplasmatic, no gene assigned.
- 5-Methyltetrahydrofolate [cytosol] => 5-Methyltetrahydrofolate [periplasm]. Transport of Thf, Extracellular , periplasmatic, no gene assigned.
- Metronidazole Beta-D-Glucuronide [extracellular space] <=> Metronidazole Beta-D-Glucuronide [periplasm]. Metronidazole Beta-D-Glucuronide diffusion extracellular to periplasm, no gene assigned.
- proton [periplasm] + Metronidazole Beta-D-Glucuronide [periplasm] => proton [cytosol] + Metronidazole Beta-D-Glucuronide [cytosol]. Glucuronate transport in via proton symport Metronidazole Beta-D-Glucuronide, periplasmatic, no gene assigned.
- Metronidazole [cytosol] => Metronidazole [periplasm]. beta-glucuronidase reaction product export Metronidazole, periplasmatic, no gene assigned.
- Metronidazole [extracellular space] <=> Metronidazole [periplasm]. Metronidazole diffusion extracellular to periplasm, no gene assigned.
- Sodium [extracellular space] <=> Sodium [periplasm]. Sodium diffusion extracellular to periplasm, no gene assigned.
- proton [cytosol] + Nicotinate [cytosol] <=> proton [periplasm] + Nicotinate [periplasm]. Nicotinic acid transport by proton symport reversible, periplasmatic, no gene assigned.
- Nicotinate [extracellular space] <=> Nicotinate [periplasm]. Nicotinate diffusion extracellular to periplasm, no gene assigned.
- proton [periplasm] + Sodium [cytosol] <=> proton [cytosol] + Sodium [periplasm]. Sodium Proton Antiporter (H:Na Is 1:1), periplasmatic, no gene assigned.
- proton [cytosol] + Nicotinamide [cytosol] <=> proton [periplasm] + Nicotinamide [periplasm]. Nicotinamide transport by proton symport reversible, periplasmatic, no gene assigned.
- Nicotinamide [extracellular space] <=> Nicotinamide [periplasm]. Nicotinamide diffusion extracellular to periplasm, no gene assigned.
- Nitrosochloramphenicol [extracellular space] <=> Nitrosochloramphenicol [periplasm]. Nitrosochloramphenicol diffusion extracellular to periplasm, no gene assigned.
- Ammonium [periplasm] <=> Ammonium [cytosol]. Transport of Ammonium ion, periplasmatic, no gene assigned.
- Ammonium [extracellular space] <=> Ammonium [periplasm]. Ammonium diffusion extracellular to periplasm, no gene assigned.
- NMN [extracellular space] <=> NMN [periplasm]. NMN diffusion extracellular to periplasm, no gene assigned.
- NMN [periplasm] => NMN [cytosol]. NMN permease, periplasmatic, no gene assigned.
- Nitrite [extracellular space] <=> Nitrite [periplasm]. Nitrite diffusion extracellular to periplasm, no gene assigned.
- proton [periplasm] + Nitrite [periplasm] => proton [cytosol] + Nitrite [cytosol]. nitrite transport in via proton symport, irreversible, periplasmatic, no gene assigned.
- Nitrite [cytosol] + Nitrate [periplasm] => Nitrite [periplasm] + Nitrate [cytosol]. nitrate transport in via nitrite antiport, periplasmatic, no gene assigned.
- Nitrate [extracellular space] <=> Nitrate [periplasm]. Nitrate diffusion extracellular to periplasm, no gene assigned.
- ATP [cytosol] + Water [cytosol] + Nitrate [periplasm] => ADP [cytosol] + proton [cytosol] + Nitrate [cytosol] + hydrogenphosphate [cytosol]. nitrate transport via ABC system, periplasmatic (EC 3.6.3.26), no gene assigned.
- Nisoldipine (M5) Glucuronide [extracellular space] <=> Nisoldipine (M5) Glucuronide [periplasm]. Nisoldipine (M5) Glucuronide diffusion extracellular to periplasm, no gene assigned.
- proton [periplasm] + Nisoldipine (M5) Glucuronide [periplasm] => proton [cytosol] + Nisoldipine (M5) Glucuronide [cytosol]. Glucuronate transport in via proton symport Nisoldipine (M5) Glucuronide, periplasmatic, no gene assigned.
- Nisoldipine (M5) [cytosol] => Nisoldipine (M5) [periplasm]. beta-glucuronidase reaction product export Nisoldipine (M5), periplasmatic, no gene assigned.
- Nisoldipine (M5) [extracellular space] <=> Nisoldipine (M5) [periplasm]. Nisoldipine (M5) diffusion extracellular to periplasm, no gene assigned.
- Norverapamil Glucuronide [extracellular space] <=> Norverapamil Glucuronide [periplasm]. Norverapamil Glucuronide diffusion extracellular to periplasm, no gene assigned.
- proton [periplasm] + Norverapamil Glucuronide [periplasm] => proton [cytosol] + Norverapamil Glucuronide [cytosol]. Glucuronate transport in via proton symport Norverapamil Glucuronide, periplasmatic, no gene assigned.
- Norverapamil [extracellular space] <=> Norverapamil [periplasm]. Norverapamil diffusion extracellular to periplasm, no gene assigned.
- Nitrazepam, Benzalin, Neozepam [extracellular space] <=> Nitrazepam, Benzalin, Neozepam [periplasm]. Nitrazepam, Benzalin, Neozepam diffusion extracellular to periplasm, no gene assigned.
- N-Hydroxylated Phenacetin Glucuronide [extracellular space] <=> N-Hydroxylated Phenacetin Glucuronide [periplasm]. N-Hydroxylated Phenacetin Glucuronide diffusion extracellular to periplasm, no gene assigned.
- N-Hydroxylated Phenacetin Glucuronide [periplasm] + proton [periplasm] => N-Hydroxylated Phenacetin Glucuronide [cytosol] + proton [cytosol]. Glucuronate transport in via proton symport N-Hydroxylated Phenacetin Glucuronide, periplasmatic, no gene assigned.
- N-Hydroxylated Phenacetin [cytosol] => N-Hydroxylated Phenacetin [periplasm]. beta-glucuronidase reaction product export N-Hydroxylated Phenacetin, periplasmatic, no gene assigned.
- N-Hydroxylated Phenacetin [extracellular space] <=> N-Hydroxylated Phenacetin [periplasm]. N-Hydroxylated Phenacetin diffusion extracellular to periplasm, no gene assigned.
- O2 [periplasm] => O2 [cytosol]. O2 transport in via diffusion, periplasmatic, no gene assigned.
- O2 [extracellular space] <=> O2 [periplasm]. O2 diffusion extracellular to periplasm, no gene assigned.
- octadecanoate (n-C18:0) [extracellular space] <=> octadecanoate (n-C18:0) [periplasm]. octadecanoate (n-C18:0) diffusion extracellular to periplasm, no gene assigned.
- proton [periplasm] + octadecanoate (n-C18:0) [periplasm] => proton [cytosol] + octadecanoate (n-C18:0) [cytosol]. Octadecanoate transport via proton symport, periplasmatic, no gene assigned.
- O-Desmethylepigalantamine Glucuronide [extracellular space] <=> O-Desmethylepigalantamine Glucuronide [periplasm]. O-Desmethylepigalantamine Glucuronide diffusion extracellular to periplasm, no gene assigned.
- proton [periplasm] + O-Desmethylepigalantamine Glucuronide [periplasm] => proton [cytosol] + O-Desmethylepigalantamine Glucuronide [cytosol]. Glucuronate transport in via proton symport O-Desmethylepigalantamine Glucuronide, periplasmatic, no gene assigned.
- O-Desmethylepigalantamine [cytosol] => O-Desmethylepigalantamine [periplasm]. beta-glucuronidase reaction product export O-Desmethylepigalantamine, periplasmatic, no gene assigned.
- O-Desmethylepigalantamine [extracellular space] <=> O-Desmethylepigalantamine [periplasm]. O-Desmethylepigalantamine diffusion extracellular to periplasm, no gene assigned.
- O-Desmethylgalantamine Glucuronide [extracellular space] <=> O-Desmethylgalantamine Glucuronide [periplasm]. O-Desmethylgalantamine Glucuronide diffusion extracellular to periplasm, no gene assigned.
- proton [periplasm] + O-Desmethylgalantamine Glucuronide [periplasm] => proton [cytosol] + O-Desmethylgalantamine Glucuronide [cytosol]. Glucuronate transport in via proton symport O-Desmethylgalantamine Glucuronide, periplasmatic, no gene assigned.
- O-Desmethylgalantamine [cytosol] => O-Desmethylgalantamine [periplasm]. beta-glucuronidase reaction product export O-Desmethylgalantamine, periplasmatic, no gene assigned.
- O-Desmethylgalantamine [extracellular space] <=> O-Desmethylgalantamine [periplasm]. O-Desmethylgalantamine diffusion extracellular to periplasm, no gene assigned.
- Etravarine Monohydroxylated Glucuronide (M7) [extracellular space] <=> Etravarine Monohydroxylated Glucuronide (M7) [periplasm]. Etravarine Monohydroxylated Glucuronide (M7) diffusion extracellular to periplasm, no gene assigned.
- proton [periplasm] + Etravarine Monohydroxylated Glucuronide (M7) [periplasm] => proton [cytosol] + Etravarine Monohydroxylated Glucuronide (M7) [cytosol]. Glucuronate transport in via proton symport Etravarine Monohydroxylated Glucuronide (M7), periplasmatic, no gene assigned.
- Etravarine Monohydroxylated (M1, M2, M3) [cytosol] => Etravarine Monohydroxylated (M1, M2, M3) [periplasm]. beta-glucuronidase reaction product export Etravarine Monohydroxylated (M1  M2  M3), periplasmatic, no gene assigned.
- Etravarine Monohydroxylated (M1, M2, M3) [extracellular space] <=> Etravarine Monohydroxylated (M1, M2, M3) [periplasm]. Etravarine Monohydroxylated (M1, M2, M3) diffusion extracellular to periplasm, no gene assigned.
- Phenobarbital O-Glucuronide [extracellular space] <=> Phenobarbital O-Glucuronide [periplasm]. Phenobarbital O-Glucuronide diffusion extracellular to periplasm, no gene assigned.
- proton [periplasm] + Phenobarbital O-Glucuronide [periplasm] => proton [cytosol] + Phenobarbital O-Glucuronide [cytosol]. Glucuronate transport in via proton symport Phenobarbital O-Glucuronide, periplasmatic, no gene assigned.
- P-Hydroxyphenobarbital [cytosol] => P-Hydroxyphenobarbital [periplasm]. beta-glucuronidase reaction product export P-Hydroxyphenobarbital, periplasmatic, no gene assigned.
- P-Hydroxyphenobarbital [extracellular space] <=> P-Hydroxyphenobarbital [periplasm]. P-Hydroxyphenobarbital diffusion extracellular to periplasm, no gene assigned.
- phenylacetate [extracellular space] <=> phenylacetate [periplasm]. phenylacetate diffusion extracellular to periplasm, no gene assigned.
- proton [periplasm] + phenylacetate [periplasm] <=> proton [cytosol] + phenylacetate [cytosol]. phenylacetate transport in via proton symporter, periplasmatic, no gene assigned.
- Lead [extracellular space] <=> Lead [periplasm]. Lead diffusion extracellular to periplasm, no gene assigned.
- ATP [cytosol] + Water [cytosol] + Lead [cytosol] => ADP [cytosol] + proton [cytosol] + Lead [periplasm] + hydrogenphosphate [cytosol]. Lead (Pb+2) ABC transporter, periplasmatic, no gene assigned.
- p-Cresol [extracellular space] <=> p-Cresol [periplasm]. p-Cresol diffusion extracellular to periplasm, no gene assigned.
- proton [periplasm] + p-Cresol [periplasm] <=> proton [cytosol] + p-Cresol [cytosol]. p-cresol transport via proton symport, periplasmatic, no gene assigned.
- Protoheme [extracellular space] <=> Protoheme [periplasm]. Protoheme diffusion extracellular to periplasm, no gene assigned.
- ATP [cytosol] + Water [cytosol] + Protoheme [periplasm] => ADP [cytosol] + proton [cytosol] + Protoheme [cytosol] + hydrogenphosphate [cytosol]. Heme transport via ABC system, periplasmatic, no gene assigned.
- L-phenylalanine [extracellular space] <=> L-phenylalanine [periplasm]. L-phenylalanine diffusion extracellular to periplasm, no gene assigned.
- proton [periplasm] + L-phenylalanine [periplasm] => proton [cytosol] + L-phenylalanine [cytosol]. L-phenylalanine transport via proton symport, periplasmatic, no gene assigned.
- L-phenylalanine [periplasm] <=> L-phenylalanine [cytosol]. Transport of L-Phenylalanine  via Diffusion, periplasmatic, no gene assigned.
- 3-(3-Hydroxyphenyl)Propionate Glucuronide [extracellular space] <=> 3-(3-Hydroxyphenyl)Propionate Glucuronide [periplasm]. 3-(3-Hydroxyphenyl)Propionate Glucuronide diffusion extracellular to periplasm, no gene assigned.
- proton [periplasm] + 3-(3-Hydroxyphenyl)Propionate Glucuronide [periplasm] => proton [cytosol] + 3-(3-Hydroxyphenyl)Propionate Glucuronide [cytosol]. Glucuronate transport in via proton symport 3-(3-Hydroxyphenyl)Propionate Glucuronide, periplasmatic, no gene assigned.
- p-hydroxyphenylpropionic acid [cytosol] => p-hydroxyphenylpropionic acid [periplasm]. beta-glucuronidase reaction product export 3-(3-hydroxyphenyl)propionate, periplasmatic, no gene assigned.
- p-hydroxyphenylpropionic acid [extracellular space] <=> p-hydroxyphenylpropionic acid [periplasm]. p-hydroxyphenylpropionic acid diffusion extracellular to periplasm, no gene assigned.
- Phenacetin Glucuronide [extracellular space] <=> Phenacetin Glucuronide [periplasm]. Phenacetin Glucuronide diffusion extracellular to periplasm, no gene assigned.
- proton [periplasm] + Phenacetin Glucuronide [periplasm] => proton [cytosol] + Phenacetin Glucuronide [cytosol]. Glucuronate transport in via proton symport Phenacetin Glucuronide, periplasmatic, no gene assigned.
- Pimelate [extracellular space] <=> Pimelate [periplasm]. Pimelate diffusion extracellular to periplasm, no gene assigned.
- Pimelate [periplasm] <=> Pimelate [cytosol]. pimelate transport via diffusion, reversible, periplasmatic, no gene assigned.
- ATP [cytosol] + Water [cytosol] + hydrogenphosphate [periplasm] => ADP [cytosol] + proton [cytosol] + 2 hydrogenphosphate [cytosol]. phosphate transport via ABC system, periplasmatic, no gene assigned.
- proton [periplasm] + hydrogenphosphate [periplasm] => proton [cytosol] + hydrogenphosphate [cytosol]. PIt6b irreversible, periplasmatic, no gene assigned.
- 3 Sodium [periplasm] + hydrogenphosphate [periplasm] => 3 Sodium [cytosol] + hydrogenphosphate [cytosol]. PIt7ir, periplasmatic, no gene assigned.
- hydrogenphosphate [extracellular space] <=> hydrogenphosphate [periplasm]. hydrogenphosphate diffusion extracellular to periplasm, no gene assigned.
- (R)-Pantothenate [extracellular space] <=> (R)-Pantothenate [periplasm]. (R)-Pantothenate diffusion extracellular to periplasm, no gene assigned.
- Sodium [periplasm] + (R)-Pantothenate [periplasm] => Sodium [cytosol] + (R)-Pantothenate [cytosol]. Pantothenate sodium symporter, periplasmatic, no gene assigned.
- proton [cytosol] + Propionate [cytosol] <=> proton [periplasm] + Propionate [periplasm]. Propionate transport via proton symport reversible, periplasmatic, no gene assigned.
- Propionate [extracellular space] <=> Propionate [periplasm]. propionate diffusion extracellular to periplasm, no gene assigned.
- proton [cytosol] + Diphosphate [cytosol] => proton [periplasm] + Diphosphate [periplasm]. Diphosphate export via proton symport, periplasmatic, no gene assigned.
- Diphosphate [extracellular space] <=> Diphosphate [periplasm]. Diphosphate diffusion extracellular to periplasm, no gene assigned.
- Phenylpropanoate [extracellular space] <=> Phenylpropanoate [periplasm]. Phenylpropanoate diffusion extracellular to periplasm, no gene assigned.
- proton [periplasm] + Phenylpropanoate [periplasm] <=> proton [cytosol] + Phenylpropanoate [cytosol]. 3-phenylpropionate transport via proton symport, reversible, periplasmatic, no gene assigned.
- Probenecid Acyl Beta-D-Glucuronide [extracellular space] <=> Probenecid Acyl Beta-D-Glucuronide [periplasm]. Probenecid Acyl Beta-D-Glucuronide diffusion extracellular to periplasm, no gene assigned.
- proton [periplasm] + Probenecid Acyl Beta-D-Glucuronide [periplasm] => proton [cytosol] + Probenecid Acyl Beta-D-Glucuronide [cytosol]. Glucuronate transport in via proton symport Probenecid Acyl Beta-D-Glucuronide, periplasmatic, no gene assigned.
- Probenecid [cytosol] => Probenecid [periplasm]. beta-glucuronidase reaction product export Probenecid, periplasmatic, no gene assigned.
- Probenecid [extracellular space] <=> Probenecid [periplasm]. Probenecid diffusion extracellular to periplasm, no gene assigned.
- Prontosil Glucuronide [extracellular space] <=> Prontosil Glucuronide [periplasm]. Prontosil Glucuronide diffusion extracellular to periplasm, no gene assigned.
- proton [periplasm] + Prontosil Glucuronide [periplasm] => proton [cytosol] + Prontosil Glucuronide [cytosol]. Glucuronate transport in via proton symport Prontosil Glucuronide, periplasmatic, no gene assigned.
- Prontosil [cytosol] => Prontosil [periplasm]. beta-glucuronidase reaction product export Prontosil, periplasmatic, no gene assigned.
- Prontosil [extracellular space] <=> Prontosil [periplasm]. Prontosil diffusion extracellular to periplasm, no gene assigned.
- Propranolol Glucuronide [extracellular space] <=> Propranolol Glucuronide [periplasm]. Propranolol Glucuronide diffusion extracellular to periplasm, no gene assigned.
- proton [periplasm] + Propranolol Glucuronide [periplasm] => proton [cytosol] + Propranolol Glucuronide [cytosol]. Glucuronate transport in via proton symport Propranolol Glucuronide, periplasmatic, no gene assigned.
- Propranolol [cytosol] => Propranolol [periplasm]. beta-glucuronidase reaction product export Propranolol, periplasmatic, no gene assigned.
- Propranolol [extracellular space] <=> Propranolol [periplasm]. Propranolol diffusion extracellular to periplasm, no gene assigned.
- L-proline [extracellular space] <=> L-proline [periplasm]. L-proline diffusion extracellular to periplasm, no gene assigned.
- L-proline [periplasm] <=> L-proline [cytosol]. Transport of Proline via Pat4, periplasmatic, no gene assigned.
- ATP [cytosol] + Water [cytosol] + L-proline [periplasm] => ADP [cytosol] + proton [cytosol] + hydrogenphosphate [cytosol] + L-proline [cytosol]. L-proline transport via ABC system, periplasmatic, no gene assigned.
- proton [periplasm] + L-proline [periplasm] => proton [cytosol] + L-proline [cytosol]. L proline transport in via proton symport, periplasmatic, no gene assigned.
- Sodium [periplasm] + L-proline [periplasm] => Sodium [cytosol] + L-proline [cytosol]. Na+/Proline-L Symporter, periplasmatic, no gene assigned.
- Paroxetine Mii Glucuronide [extracellular space] <=> Paroxetine Mii Glucuronide [periplasm]. Paroxetine Mii Glucuronide diffusion extracellular to periplasm, no gene assigned.
- proton [periplasm] + Paroxetine Mii Glucuronide [periplasm] => proton [cytosol] + Paroxetine Mii Glucuronide [cytosol]. Glucuronate transport in via proton symport Paroxetine Mii Glucuronide, periplasmatic, no gene assigned.
- Paroxetine Mii [cytosol] => Paroxetine Mii [periplasm]. beta-glucuronidase reaction product export Paroxetine Mii, periplasmatic, no gene assigned.
- Paroxetine Mii [extracellular space] <=> Paroxetine Mii [periplasm]. Paroxetine Mii diffusion extracellular to periplasm, no gene assigned.
- Paroxetine Mi Glucuronide [extracellular space] <=> Paroxetine Mi Glucuronide [periplasm]. Paroxetine Mi Glucuronide diffusion extracellular to periplasm, no gene assigned.
- proton [periplasm] + Paroxetine Mi Glucuronide [periplasm] => proton [cytosol] + Paroxetine Mi Glucuronide [cytosol]. Glucuronate transport in via proton symport Paroxetine Mi Glucuronide, periplasmatic, no gene assigned.
- Paroxetine Mi [cytosol] => Paroxetine Mi [periplasm]. beta-glucuronidase reaction product export Paroxetine Mi, periplasmatic, no gene assigned.
- Paroxetine Mi [extracellular space] <=> Paroxetine Mi [periplasm]. Paroxetine Mi diffusion extracellular to periplasm, no gene assigned.
- pitavastatin-glucuronide [extracellular space] <=> pitavastatin-glucuronide [periplasm]. pitavastatin-glucuronide diffusion extracellular to periplasm, no gene assigned.
- proton [periplasm] + pitavastatin-glucuronide [periplasm] => proton [cytosol] + pitavastatin-glucuronide [cytosol]. Glucuronate transport in via proton symport pitavastatin-glucuronide, periplasmatic, no gene assigned.
- pitavastatin [cytosol] => pitavastatin [periplasm]. beta-glucuronidase reaction product export pitavastatin, periplasmatic, no gene assigned.
- pitavastatin [extracellular space] <=> pitavastatin [periplasm]. pitavastatin diffusion extracellular to periplasm, no gene assigned.
- pravastatin glucuronide [extracellular space] <=> pravastatin glucuronide [periplasm]. pravastatin glucuronide diffusion extracellular to periplasm, no gene assigned.
- proton [periplasm] + pravastatin glucuronide [periplasm] => proton [cytosol] + pravastatin glucuronide [cytosol]. Glucuronate transport in via proton symport pravastatin glucuronide, periplasmatic, no gene assigned.
- pravastatin [cytosol] => pravastatin [periplasm]. beta-glucuronidase reaction product export pravastatin, periplasmatic, no gene assigned.
- pravastatin [extracellular space] <=> pravastatin [periplasm]. pravastatin diffusion extracellular to periplasm, no gene assigned.
- Pyridoxamine [extracellular space] <=> Pyridoxamine [periplasm]. Pyridoxamine diffusion extracellular to periplasm, no gene assigned.
- ATP [cytosol] + Water [cytosol] + Pyridoxamine [periplasm] => ADP [cytosol] + proton [cytosol] + hydrogenphosphate [cytosol] + Pyridoxamine [cytosol]. Pyridoxamine transport via ECF transporter, periplasmatic, no gene assigned.
- Pyridoxine [extracellular space] <=> Pyridoxine [periplasm]. Pyridoxine diffusion extracellular to periplasm, no gene assigned.
- ATP [cytosol] + Water [cytosol] + Pyridoxine [periplasm] => ADP [cytosol] + proton [cytosol] + hydrogenphosphate [cytosol] + Pyridoxine [cytosol]. Pyridoxine transport via ECF transporter, periplasmatic, no gene assigned.
- Pyridoxal [extracellular space] <=> Pyridoxal [periplasm]. Pyridoxal diffusion extracellular to periplasm, no gene assigned.
- ATP [cytosol] + Water [cytosol] + Pyridoxal [periplasm] => ADP [cytosol] + proton [cytosol] + hydrogenphosphate [cytosol] + Pyridoxal [cytosol]. Pyridoxal transport via ECF transporter, periplasmatic, no gene assigned.
- Lactam N-Glucuronide Of R406 [extracellular space] <=> Lactam N-Glucuronide Of R406 [periplasm]. Lactam N-Glucuronide Of R406 diffusion extracellular to periplasm, no gene assigned.
- proton [periplasm] + Lactam N-Glucuronide Of R406 [periplasm] => proton [cytosol] + Lactam N-Glucuronide Of R406 [cytosol]. Glucuronate transport in via proton symport Lactam N-Glucuronide Of R406, periplasmatic, no gene assigned.
- R406 [cytosol] => R406 [periplasm]. beta-glucuronidase reaction product export R406, periplasmatic, no gene assigned.
- R406 [extracellular space] <=> R406 [periplasm]. R406 diffusion extracellular to periplasm, no gene assigned.
- Glucuronide R529 [extracellular space] <=> Glucuronide R529 [periplasm]. Glucuronide R529 diffusion extracellular to periplasm, no gene assigned.
- proton [periplasm] + Glucuronide R529 [periplasm] => proton [cytosol] + Glucuronide R529 [cytosol]. Glucuronate transport in via proton symport Glucuronide R529, periplasmatic, no gene assigned.
- R529 [cytosol] => R529 [periplasm]. beta-glucuronidase reaction product export R529, periplasmatic, no gene assigned.
- R529 [extracellular space] <=> R529 [periplasm]. R529 diffusion extracellular to periplasm, no gene assigned.
- R788 (Fostamatinib) [extracellular space] <=> R788 (Fostamatinib) [periplasm]. R788 (Fostamatinib) diffusion extracellular to periplasm, no gene assigned.
- regorafenib-N-ß-glucuronide [extracellular space] <=> regorafenib-N-ß-glucuronide [periplasm]. regorafenib-N-?î?Ö-glucuronide diffusion extracellular to periplasm, no gene assigned.
- proton [periplasm] + regorafenib-N-ß-glucuronide [periplasm] => proton [cytosol] + regorafenib-N-ß-glucuronide [cytosol]. Glucuronate transport in via proton symport regorafenib-glucuronide, periplasmatic, no gene assigned.
- Regorafenib [cytosol] => Regorafenib [periplasm]. beta-glucuronidase reaction product export regorafenib, periplasmatic, no gene assigned.
- Regorafenib [extracellular space] <=> Regorafenib [periplasm]. Regorafenib diffusion extracellular to periplasm, no gene assigned.
- Repaglinide Acyl-Beta-D-Glucuronide [extracellular space] <=> Repaglinide Acyl-Beta-D-Glucuronide [periplasm]. Repaglinide Acyl-Beta-D-Glucuronide diffusion extracellular to periplasm, no gene assigned.
- proton [periplasm] + Repaglinide Acyl-Beta-D-Glucuronide [periplasm] => proton [cytosol] + Repaglinide Acyl-Beta-D-Glucuronide [cytosol]. Glucuronate transport in via proton symport Repaglinide Acyl-Beta-D-Glucuronide, periplasmatic, no gene assigned.
- Repaglinide [cytosol] => Repaglinide [periplasm]. beta-glucuronidase reaction product export Repaglinide, periplasmatic, no gene assigned.
- Repaglinide [extracellular space] <=> Repaglinide [periplasm]. Repaglinide diffusion extracellular to periplasm, no gene assigned.
- Riboflavin [extracellular space] <=> Riboflavin [periplasm]. Riboflavin diffusion extracellular to periplasm, no gene assigned.
- proton [periplasm] + Riboflavin [periplasm] <=> proton [cytosol] + Riboflavin [cytosol]. riboflavin transport in via proton symport reversible, periplasmatic, no gene assigned.
- D-ribose [extracellular space] <=> D-ribose [periplasm]. D-ribose diffusion extracellular to periplasm, no gene assigned.
- ATP [cytosol] + Water [cytosol] + D-ribose [periplasm] => ADP [cytosol] + proton [cytosol] + hydrogenphosphate [cytosol] + D-ribose [cytosol]. D-ribose transport via ABC system, periplasmatic (EC 3.6.3.17), no gene assigned.
- ATP [cytosol] + Water [cytosol] + D-ribose [cytosol] => ADP [cytosol] + proton [cytosol] + hydrogenphosphate [cytosol] + D-ribose [periplasm]. D-ribose transport out via ABC system, periplasmatic, no gene assigned.
- L-Rhamnose [extracellular space] <=> L-Rhamnose [periplasm]. L-Rhamnose diffusion extracellular to periplasm, no gene assigned.
- proton [periplasm] + L-Rhamnose [periplasm] <=> proton [cytosol] + L-Rhamnose [cytosol]. L-rhamnose transport via proton symport, periplasmatic, no gene assigned.
- SKF 104557 Carbamyl Glucuronide [extracellular space] <=> SKF 104557 Carbamyl Glucuronide [periplasm]. SKF 104557 Carbamyl Glucuronide diffusion extracellular to periplasm, no gene assigned.
- proton [periplasm] + SKF 104557 Carbamyl Glucuronide [periplasm] => proton [cytosol] + SKF 104557 Carbamyl Glucuronide [cytosol]. Glucuronate transport in via proton symport SKF 104557 Carbamyl Glucuronide, periplasmatic, no gene assigned.
- SKF 104557 (N-Despropyl Ropinirole) [cytosol] => SKF 104557 (N-Despropyl Ropinirole) [periplasm]. beta-glucuronidase reaction product export SKF 104557  (N-Despropyl Ropinirole), periplasmatic, no gene assigned.
- SKF 104557 (N-Despropyl Ropinirole) [extracellular space] <=> SKF 104557 (N-Despropyl Ropinirole) [periplasm]. SKF 104557  (N-Despropyl Ropinirole) diffusion extracellular to periplasm, no gene assigned.
- SKF 96990 Glucuronide [extracellular space] <=> SKF 96990 Glucuronide [periplasm]. SKF 96990 Glucuronide diffusion extracellular to periplasm, no gene assigned.
- proton [periplasm] + SKF 96990 Glucuronide [periplasm] => proton [cytosol] + SKF 96990 Glucuronide [cytosol]. Glucuronate transport in via proton symport SKF 96990 Glucuronide, periplasmatic, no gene assigned.
- SKF 96990 [cytosol] => SKF 96990 [periplasm]. beta-glucuronidase reaction product export SKF 96990, periplasmatic, no gene assigned.
- SKF 96990 [extracellular space] <=> SKF 96990 [periplasm]. SKF 96990 diffusion extracellular to periplasm, no gene assigned.
- SKF 89124 Glucuronide [extracellular space] <=> SKF 89124 Glucuronide [periplasm]. SKF 89124 Glucuronide diffusion extracellular to periplasm, no gene assigned.
- proton [periplasm] + SKF 89124 Glucuronide [periplasm] => proton [cytosol] + SKF 89124 Glucuronide [cytosol]. Glucuronate transport in via proton symport SKF 89124 Glucuronide, periplasmatic, no gene assigned.
- Hydroxy Ropinirole [cytosol] => Hydroxy Ropinirole [periplasm]. beta-glucuronidase reaction product export Hydroxy Ropinirole, periplasmatic, no gene assigned.
- Hydroxy Ropinirole [extracellular space] <=> Hydroxy Ropinirole [periplasm]. Hydroxy Ropinirole diffusion extracellular to periplasm, no gene assigned.
- rosuvastatin-glucuronide [extracellular space] <=> rosuvastatin-glucuronide [periplasm]. rosuvastatin-glucuronide diffusion extracellular to periplasm, no gene assigned.
- proton [periplasm] + rosuvastatin-glucuronide [periplasm] => proton [cytosol] + rosuvastatin-glucuronide [cytosol]. Glucuronate transport in via proton symport rosuvastatin-glucuronide, periplasmatic, no gene assigned.
- rosuvastatin [cytosol] => rosuvastatin [periplasm]. beta-glucuronidase reaction product export rosuvastatin, periplasmatic, no gene assigned.
- rosuvastatin [extracellular space] <=> rosuvastatin [periplasm]. rosuvastatin diffusion extracellular to periplasm, no gene assigned.
- R-6-Hydroxywarfarin Glucuronate [extracellular space] <=> R-6-Hydroxywarfarin Glucuronate [periplasm]. R-6-Hydroxywarfarin Glucuronate diffusion extracellular to periplasm, no gene assigned.
- R-6-Hydroxywarfarin Glucuronate [periplasm] + proton [periplasm] => R-6-Hydroxywarfarin Glucuronate [cytosol] + proton [cytosol]. Glucuronate transport in via proton symport R-6-Hydroxywarfarin Glucuronate, periplasmatic, no gene assigned.
- R-6-Hydroxywarfarin [cytosol] => R-6-Hydroxywarfarin [periplasm]. beta-glucuronidase reaction product export R-6-Hydroxywarfarin, periplasmatic, no gene assigned.
- R-6-Hydroxywarfarin [extracellular space] <=> R-6-Hydroxywarfarin [periplasm]. R-6-Hydroxywarfarin diffusion extracellular to periplasm, no gene assigned.
- R-7-Hydroxy Warfarin Glucuronate [extracellular space] <=> R-7-Hydroxy Warfarin Glucuronate [periplasm]. R-7-Hydroxy Warfarin Glucuronate diffusion extracellular to periplasm, no gene assigned.
- R-7-Hydroxy Warfarin Glucuronate [periplasm] + proton [periplasm] => R-7-Hydroxy Warfarin Glucuronate [cytosol] + proton [cytosol]. Glucuronate transport in via proton symport R-7-Hydroxy Warfarin Glucuronate, periplasmatic, no gene assigned.
- R-7-Hydroxywarfarin [cytosol] => R-7-Hydroxywarfarin [periplasm]. beta-glucuronidase reaction product export R-7-Hydroxywarfarin, periplasmatic, no gene assigned.
- R-7-Hydroxywarfarin [extracellular space] <=> R-7-Hydroxywarfarin [periplasm]. R-7-Hydroxywarfarin diffusion extracellular to periplasm, no gene assigned.
- R-8-Hydroxywarfarin Glucuronate [extracellular space] <=> R-8-Hydroxywarfarin Glucuronate [periplasm]. R-8-Hydroxywarfarin Glucuronate diffusion extracellular to periplasm, no gene assigned.
- R-8-Hydroxywarfarin Glucuronate [periplasm] + proton [periplasm] => R-8-Hydroxywarfarin Glucuronate [cytosol] + proton [cytosol]. Glucuronate transport in via proton symport R-8-Hydroxywarfarin Glucuronate, periplasmatic, no gene assigned.
- R-8-Hydroxywarfarin [cytosol] => R-8-Hydroxywarfarin [periplasm]. beta-glucuronidase reaction product export R-8-Hydroxywarfarin, periplasmatic, no gene assigned.
- R-8-Hydroxywarfarin [extracellular space] <=> R-8-Hydroxywarfarin [periplasm]. R-8-Hydroxywarfarin diffusion extracellular to periplasm, no gene assigned.
- Salicin [extracellular space] <=> Salicin [periplasm]. Salicin diffusion extracellular to periplasm, no gene assigned.
- Phosphoenolpyruvate [cytosol] + Salicin [periplasm] => Pyruvate [cytosol] + Salicin 6-phosphate [cytosol]. salicin transport via PEP:Pyr PTS, periplasmatic, no gene assigned.
- D-glucitol [extracellular space] <=> D-glucitol [periplasm]. D-glucitol diffusion extracellular to periplasm, no gene assigned.
- Phosphoenolpyruvate [cytosol] + D-glucitol [periplasm] => Pyruvate [cytosol] + D-Sorbitol 6-phosphate [cytosol]. D sorbitol transport via PEPPyr PTS, periplasmatic, no gene assigned.
- Sb-611855 (Intermediate Of M3) [cytosol] => Sb-611855 (Intermediate Of M3) [periplasm]. beta-glucuronidase reaction product export Sb-611855 (Intermediate Of M3), periplasmatic, no gene assigned.
- Sb-611855 (Intermediate Of M3) [extracellular space] <=> Sb-611855 (Intermediate Of M3) [periplasm]. Sb-611855 (Intermediate Of M3) diffusion extracellular to periplasm, no gene assigned.